Amino Acid Metabolism in Bilophila wadsworthia ATCC 49260
Subsystem of EMBL GEMs Bilophila wadsworthia ATCC 49260, a genome-scale metabolic model of Bilophila wadsworthia ATCC 49260. It holds 15 reactions and 15 genes.
The model file names no subsystems; reactions are grouped by the subsystem or pathway that their identifiers have in BiGG, VMH, KEGG or MetaCyc, so a group may be only a fragment of its pathway.

1. L-alanine dehydrogenase (ALAD_L), EC 1.4.1.1
   L-Alanine + H2O + NAD+ -> H+ + NADH + Ammonium + Pyruvate  (cytosol)
   Genes: ald [WP_005028751_1]

2. Citramalate synthase (CITMS)
   Acetyl-CoA + H2O + Pyruvate -> CoA + H+ + Citramalate  (cytosol)
   Genes: WP_005029362.1

3. Citramalate dehydratase (CITCIa)
   Citramalate <-> H2O + Citraconate  (cytosol)

4. 3-methylmalate hydratase (CITCIb), EC 4.2.1.35
   H2O + Citraconate <-> D-erythro-3-Methylmalate  (cytosol)

5. 3-methylmalate dehydrogenase (3MMD), EC 1.1.1
   NAD+ + D-erythro-3-Methylmalate -> H+ + NADH + 2-methyl-3-oxosuccinate  (cytosol)
   Genes: WP_005024934.1

6. 2-methyl-3-oxosuccinate decarboxylation (MOSDC), EC 4.1.1.3
   H+ + 2-methyl-3-oxosuccinate -> 2-Oxobutanoate + CO2  (cytosol)
   Genes: none (spontaneous)

7. Carboxyspermidine dehydrogenase (CSPMDDH), EC 1.5.1.43
   L-Aspartate 4-semialdehyde + H+ + NADPH + Putrescine -> H2O + NADP+ + Carboxyspermidine  (cytosol)
   Genes: WP_005028217.1

8. Carboxynorspermidine decarboxylase (CSPMDDC), EC 4.1.1.96
   H+ + Carboxyspermidine -> CO2 + Spermidine  (cytosol)
   Genes: WP_029436669.1

9. LL-diaminopimelate aminotransferase (LDAPAT), EC 2.6.1.83
   LL-2,6-Diaminoheptanedioate + 2-Oxoglutarate -> L-Glutamate + H+ + H2O + 2,3,4,5-Tetrahydrodipicolinate  (cytosol)
   Genes: WP_029436961.1

10. Ornithine transacetylase (ORNTAC), EC 2.3.1.35
   N2-Acetyl-L-ornithine + L-Glutamate <-> N-Acetyl-L-glutamate + Ornithine  (cytosol)
   Genes: WP_029435601.1 or WP_029436333.1

11. Phenylacetate-CoA ligase (hydroxyphenylacetate) (PACCOAL2), EC 6.2.1.-
   ATP + CoA + 4-Hydroxyphenylacetate -> AMP + Diphosphate + 4 Hydroxyphenylacetyl CoA C29H42N7O18P3S  (cytosol)
   Genes: WCP94_RS08470 [WP_005024941_1] or WP_005028101.1 or WP_005028841.1 or WP_029436847.1

12. Phenylacetate-CoA ligase (indoleacetate) (PACCOAL3)
   ATP + CoA + Indole 3 acetate -> AMP + Diphosphate + S-2-(indol-3-yl)acetyl-CoA  (cytosol)
   Genes: WCP94_RS08470 [WP_005024941_1] or WP_005028101.1 or WP_005028841.1 or WP_029436847.1

13. Pyridoxal-5-phosphate synthase (PLPS)
   Glyceraldehyde 3-phosphate + L-Glutamine + Alpha-D-Ribose 5-phosphate -> L-Glutamate + H+ + 3 H2O + Phosphate + Pyridoxal 5'-phosphate  (cytosol)
   Genes: WP_005029393.1 and WP_029436384.1

14. PUTA3, EC 1.2.1.88
   L-Glutamate 5-semialdehyde + H2O + NAD+ -> L-Glutamate + 2 H+ + NADH  (cytosol)
   Genes: WP_029434820.1

15. Phosphoserine:homoserine phosphotransferase (STPT1)
   L-Homoserine + O-Phospho-L-serine -> O-Phospho-L-homoserine + L-Serine  (cytosol)

Genes: WP_005024934.1, ald, WP_005029362.1, WP_029436669.1, WP_005028217.1, WP_029436961.1, WP_029435601.1, WP_029436333.1, WCP94_RS08470, WP_005028101.1, WP_005028841.1, WP_029436847.1, WP_005029393.1, WP_029436384.1, WP_029434820.1